One subsystem of Lactobacillus kunkeei strain LAla (Tjmoutinho/Lactobacillus), a genome-scale metabolic model of Apilactobacillus kunkeei: 11 reactions and 6 genes.
The model file names no subsystems; reactions are grouped by the subsystem or pathway that their identifiers have in BiGG, VMH, KEGG or MetaCyc, so a group may be only a fragment of its pathway.

1. ATP:pantothenate 4'-phosphotransferase, EC 2.7.1.33
   ATP + PAN ⇌ ADP + H+ + 4-phosphopantothenate  (cytosol)
   Genes: 148814_._9_._peg_._1060 or 148814_._9_._peg_._1060

2. (R)-4'-Phosphopantothenate:L-cysteine ligase, EC 6.3.2.5
   CTP + L-Cysteine + 4-phosphopantothenate → PPi + CMP + 2 H+ + (R)-4'-Phosphopantothenoyl-L-cysteine  (cytosol)
   Genes: 148814_._9_._peg_._710

3. ATP:pantothenate 4'-phosphotransferase, EC 2.7.1.33
   ATP + N-Pantothenoylcysteine ⇌ ADP + H+ + (R)-4'-Phosphopantothenoyl-L-cysteine  (cytosol)
   Genes: 148814_._9_._peg_._1060

4. N-[(R)-4'-Phosphopantothenoyl]-L-cysteine carboxy-lyase, EC 4.1.1.36
   H+ + (R)-4'-Phosphopantothenoyl-L-cysteine → CO2 + Phosphopantetheine  (cytosol)
   Genes: 148814_._9_._peg_._710 and 148814_._9_._peg_._710

5. ATP:pantetheine-4'-phosphate adenylyltransferase, EC 2.7.7.3
   ATP + Phosphopantetheine ⇌ PPi + Dephospho-CoA  (cytosol)
   Genes: 148814_._9_._peg_._870

6. ATP:dephospho-CoA 3'-phosphotransferase, EC 2.7.1.24
   ATP + Dephospho-CoA → ADP + CoA + H+  (cytosol)
   Genes: 148814_._9_._peg_._617

7. ATP:pantothenate 4'-phosphotransferase, EC 2.7.1.33, 2.7.1.34
   ATP + Pantetheine ⇌ ADP + H+ + Phosphopantetheine  (cytosol)
   Genes: 148814_._9_._peg_._1060

8. (R)-4'-Phosphopantothenate:L-cysteine ligase, EC 6.3.2.5, 6.3.2.51
   ATP + L-Cysteine + 4-phosphopantothenate → PPi + AMP + 2 H+ + (R)-4'-Phosphopantothenoyl-L-cysteine  (cytosol)
   Genes: 148814_._9_._peg_._710

9. (R)-Pantoate:NADP+ 2-oxidoreductase, EC 1.1.1.169
   NADP + Pantoate ⇌ NADPH + H+ + 2-Dehydropantoate  (cytosol)
   Genes: 148814_._9_._peg_._649 or 148814_._9_._peg_._649

10. 5,10-Methylenetetrahydrofolate:3-methyl-2-oxobutanoate hydroxymethyltransferase, EC 2.1.2.11
   H2O + 3-Methyl-2-oxobutanoate + 5-10-Methylenetetrahydrofolate ⇌ Tetrahydrofolate + 2-Dehydropantoate  (cytosol)
   Genes: 148814_._9_._peg_._1290

11. CoA:apo-[acyl-carrier-protein] pantetheinephosphotransferase, EC 2.7.8.-, 2.7.8.7
   CoA + apo-ACP → Adenosine 3-5-bisphosphate + ACP  (cytosol)

Subsystem: Pantothenate and CoA biosynthesis